A KEGG organism pathway
Organism: Campylobacter avium (Prokaryotes > Bacteria > Campylobacterota > Campylobacter)
The steps and any description are KEGG's general ones. This genome's genes are matched to them by orthology.

## Reaction sequence 1
1. Pyruvate => (S)-2-Acetolactate. (S)-2-Acetolactate + CO2 <=> 2 Pyruvate (R00226, EC 2.2.1.6). Catalysed by acetolactate synthase I/II/III large subunit: ilvI (CAV_1383); acetolactate synthase I/III small subunit: ilvH (CAV_1384).
2. (S)-2-Acetolactate <=> 3-Hydroxy-3-methyl-2-oxobutanoic acid (R05071, EC 1.1.1.86). Catalysed by ketol-acid reductoisomerase: ilvC (CAV_1385).
3. 3-Hydroxy-3-methyl-2-oxobutanoic acid => (R)-2,3-Dihydroxy-3-methylbutanoate. (R)-2,3-Dihydroxy-3-methylbutanoate + NADP+ <=> 3-Hydroxy-3-methyl-2-oxobutanoic acid + NADPH + H+ (R04440, EC 1.1.1.86). Catalysed by ketol-acid reductoisomerase: ilvC.
  Alternative to steps 2-3: (S)-2-Acetolactate => (R)-2,3-Dihydroxy-3-methylbutanoate. (R)-2,3-Dihydroxy-3-methylbutanoate + NADP+ <=> (S)-2-Acetolactate + NADPH + H+ (R04439, EC 1.1.1.86). Catalysed by ketol-acid reductoisomerase: ilvC.
4. (R)-2,3-Dihydroxy-3-methylbutanoate => 3-Methyl-2-oxobutanoic acid. (R)-2,3-Dihydroxy-3-methylbutanoate <=> 3-Methyl-2-oxobutanoic acid + H2O (R04441, EC 4.2.1.9). Catalysed by dihydroxy-acid dehydratase: ilvD (CAV_0124).
5. 3-Methyl-2-oxobutanoic acid <=> L-Valine. L-Valine + 2-Oxoglutarate <=> 3-Methyl-2-oxobutanoic acid + L-Glutamate (R01214, EC 2.6.1.42). Catalysed by branched-chain amino acid aminotransferase: ilvE (CAV_1628).
6. New starting compound: 2-Oxobutanoate => (S)-2-Aceto-2-hydroxybutanoate. Pyruvate + 2-Oxobutanoate <=> (S)-2-Aceto-2-hydroxybutanoate + CO2 (R08648, EC 2.2.1.6). Catalysed by acetolactate synthase I/II/III large subunit: ilvI; acetolactate synthase I/III small subunit: ilvH.
7. (S)-2-Aceto-2-hydroxybutanoate <=> (R)-3-Hydroxy-3-methyl-2-oxopentanoate (R05069, EC 1.1.1.86). Catalysed by ketol-acid reductoisomerase: ilvC.
8. (R)-3-Hydroxy-3-methyl-2-oxopentanoate => (R)-2,3-Dihydroxy-3-methylpentanoate. (R)-2,3-Dihydroxy-3-methylpentanoate + NADP+ <=> (R)-3-Hydroxy-3-methyl-2-oxopentanoate + NADPH + H+ (R05068, EC 1.1.1.86). Catalysed by ketol-acid reductoisomerase: ilvC.
9. (R)-2,3-Dihydroxy-3-methylpentanoate => (S)-3-Methyl-2-oxopentanoic acid. (R)-2,3-Dihydroxy-3-methylpentanoate <=> (S)-3-Methyl-2-oxopentanoic acid + H2O (R05070, EC 4.2.1.9). Catalysed by dihydroxy-acid dehydratase: ilvD.
10. (S)-3-Methyl-2-oxopentanoic acid <=> L-Isoleucine. L-Isoleucine + 2-Oxoglutarate <=> (S)-3-Methyl-2-oxopentanoic acid + L-Glutamate (R02199, EC 2.6.1.42). Catalysed by branched-chain amino acid aminotransferase: ilvE.

## Reaction sequence 2
1. Oxaloacetate + Acetyl-CoA => Citrate. Citrate + CoA <=> Acetyl-CoA + H2O + Oxaloacetate (R00351, EC 2.3.3.1, 2.3.3.5). Catalysed by citrate synthase: gltA (CAV_1559); 2-methylcitrate synthase: prpC (CAV_0694).
2. Citrate => Isocitrate. Citrate <=> cis-Aconitate + H2O (R01325, EC 4.2.1.3). Catalysed by aconitate hydratase 2 / 2-methylisocitrate dehydratase: acnB (CAV_0484). Then: Isocitrate <=> cis-Aconitate + H2O (R01900, EC 4.2.1.3). Catalysed by aconitate hydratase 2 / 2-methylisocitrate dehydratase: acnB. Alternatively: Citrate <=> Isocitrate (R01324, EC 4.2.1.3). Catalysed by aconitate hydratase 2 / 2-methylisocitrate dehydratase: acnB.
3. Isocitrate => 2-Oxoglutarate. Isocitrate + NADP+ <=> Oxalosuccinate + NADPH + H+ (R01899, EC 1.1.1.42). Catalysed by isocitrate dehydrogenase: icd (CAV_1136). Then: Oxalosuccinate <=> 2-Oxoglutarate + CO2 (R00268, EC 1.1.1.42). Catalysed by isocitrate dehydrogenase: icd. Alternatively: Isocitrate + NADP+ <=> 2-Oxoglutarate + CO2 + NADPH + H+ (R00267, EC 1.1.1.42). Catalysed by isocitrate dehydrogenase: icd.

## Reaction sequence 3
1. 3-Methyl-2-oxobutanoic acid + Acetyl-CoA => alpha-Isopropylmalate. alpha-Isopropylmalate + CoA <=> Acetyl-CoA + 3-Methyl-2-oxobutanoic acid + H2O (R01213, EC 2.3.3.13). Catalysed by 2-isopropylmalate synthase: CAV_1153, leuA (CAV_1726).
2. alpha-Isopropylmalate => (2R,3S)-3-Isopropylmalate. alpha-Isopropylmalate <=> 2-Isopropylmaleate + H2O (R03968, EC 4.2.1.33). Catalysed by 3-isopropylmalate/(R)-2-methylmalate dehydratase large subunit: leuC (CAV_1727); 3-isopropylmalate/(R)-2-methylmalate dehydratase small subunit: leuD (CAV_1728). Then: (2R,3S)-3-Isopropylmalate <=> 2-Isopropylmaleate + H2O (R04001, EC 4.2.1.33). Catalysed by 3-isopropylmalate/(R)-2-methylmalate dehydratase large subunit: leuC; 3-isopropylmalate/(R)-2-methylmalate dehydratase small subunit: leuD.
3. (2R,3S)-3-Isopropylmalate => 4-Methyl-2-oxopentanoate. (2R,3S)-3-Isopropylmalate + NAD+ <=> (2S)-2-Isopropyl-3-oxosuccinate + NADH + H+ (R04426, EC 1.1.1.85). Catalysed by 3-isopropylmalate dehydrogenase: leuB (CAV_1729). Then: 4-Methyl-2-oxopentanoate + CO2 <=> (2S)-2-Isopropyl-3-oxosuccinate (R01652). Non-enzymatic.

## Reaction sequence 4 (genes listed for only part of it)
1. L-Glutamate => N-Acetyl-L-glutamate. Acetyl-CoA + L-Glutamate <=> CoA + N-Acetyl-L-glutamate (R00259, EC 2.3.1.1). Catalysed by N-acetylglutamate synthase: argO (CAV_0063).
2. N-Acetyl-L-glutamate => N-Acetyl-L-glutamate 5-phosphate. ATP + N-Acetyl-L-glutamate <=> ADP + N-Acetyl-L-glutamate 5-phosphate (R02649, EC 2.7.2.8). Catalysed by acetylglutamate kinase: argB (CAV_1647).
3. N-Acetyl-L-glutamate 5-phosphate => N-Acetyl-L-glutamate 5-semialdehyde. N-Acetyl-L-glutamate 5-semialdehyde + Orthophosphate + NADP+ <=> N-Acetyl-L-glutamate 5-phosphate + NADPH + H+ (R03443, EC 1.2.1.38). Catalysed by N-acetyl-gamma-glutamyl-phosphate reductase: argC (CAV_0064).
4. N-Acetyl-L-glutamate 5-semialdehyde => N-Acetylornithine. N-Acetylornithine + 2-Oxoglutarate <=> N-Acetyl-L-glutamate 5-semialdehyde + L-Glutamate (R02283, EC 2.6.1.11). Catalysed by acetylornithine/N-succinyldiaminopimelate aminotransferase: argD (CAV_1646).
5. N-Acetylornithine => L-Ornithine. Reaction R00669 or R02282. No gene is listed for this step.

## Reaction sequence 5 (genes listed for only part of it)
1. Pyruvate => (R)-2-Methylmalate. Reaction R07399. No gene is listed for this step.
2. (R)-2-Methylmalate => 2-Methylmaleate. (R)-2-Methylmalate <=> 2-Methylmaleate + H2O (R03896, EC 4.2.1.35). Catalysed by 3-isopropylmalate/(R)-2-methylmalate dehydratase large subunit: leuC; 3-isopropylmalate/(R)-2-methylmalate dehydratase small subunit: leuD.
3. 2-Methylmaleate => D-erythro-3-Methylmalate. 2-Methylmaleate + H2O <=> D-erythro-3-Methylmalate (R03898, EC 4.2.1.35). Catalysed by 3-isopropylmalate/(R)-2-methylmalate dehydratase large subunit: leuC; 3-isopropylmalate/(R)-2-methylmalate dehydratase small subunit: leuD.
4. D-erythro-3-Methylmalate => 2-Oxobutanoate. 2-Oxobutanoate + CO2 + NADH + H+ <=> D-erythro-3-Methylmalate + NAD+ (R00994, EC 1.1.1.85). Catalysed by 3-isopropylmalate dehydrogenase: leuB.

## Further reactions
  L-Aspartate => 4-Phospho-L-aspartate. ATP + L-Aspartate <=> ADP + 4-Phospho-L-aspartate (R00480, EC 2.7.2.4). Catalysed by aspartate kinase: lysC (CAV_0722).
  4-Phospho-L-aspartate => L-Aspartate 4-semialdehyde. L-Aspartate 4-semialdehyde + Orthophosphate + NADP+ <=> 4-Phospho-L-aspartate + NADPH + H+ (R02291, EC 1.2.1.11). Catalysed by aspartate-semialdehyde dehydrogenase: asd (CAV_0402).
  Links 2-Oxoglutarate + L-Phenylalanine and L-Glutamate + Phenylpyruvate. L-Phenylalanine + 2-Oxoglutarate <=> Phenylpyruvate + L-Glutamate (R00694, EC 2.6.1.1). Catalysed by aspartate aminotransferase: aspB (CAV_1054).
  Links 2-Oxoglutarate + L-Tyrosine and L-Glutamate + 3-(4-Hydroxyphenyl)pyruvate. L-Tyrosine + 2-Oxoglutarate <=> 3-(4-Hydroxyphenyl)pyruvate + L-Glutamate (R00734, EC 2.6.1.1). Catalysed by aspartate aminotransferase: aspB.
  2-Oxoglutarate => Succinyl-CoA. 2 Reduced ferredoxin + Succinyl-CoA + CO2 + 2 H+ <=> 2 Oxidized ferredoxin + 2-Oxoglutarate + CoA (R01197, EC 1.2.7.11, 1.2.7.3). Catalysed by 2-oxoglutarate/2-oxoacid ferredoxin oxidoreductase subunit alpha: oorA (CAV_1133); 2-oxoglutarate/2-oxoacid ferredoxin oxidoreductase subunit beta: oorB (CAV_1132); 2-oxoglutarate ferredoxin oxidoreductase subunit delta: oorD (CAV_1134); 2-oxoglutarate ferredoxin oxidoreductase subunit gamma: oorC (CAV_1131).
  Pyruvate => Acetyl-CoA. 2 Reduced ferredoxin + Acetyl-CoA + CO2 + 2 H+ <=> 2 Oxidized ferredoxin + Pyruvate + CoA (R01196, EC 1.2.7.1, 1.2.7.11). Catalysed by 2-oxoglutarate/2-oxoacid ferredoxin oxidoreductase subunit alpha: oorA; 2-oxoglutarate/2-oxoacid ferredoxin oxidoreductase subunit beta: oorB; pyruvate-ferredoxin/flavodoxin oxidoreductase: por (CAV_1619).
  Pyruvate => Acetyl-CoA. Pyruvate + CoA + Oxidized flavodoxin <=> Acetyl-CoA + CO2 + Reduced flavodoxin (R10866, EC 1.2.8.1). Catalysed by pyruvate-ferredoxin/flavodoxin oxidoreductase: por.
  2-Oxobutanoate <=> (S)-2-Aminobutanoate. (S)-2-Aminobutanoate + 2-Oxoglutarate <=> 2-Oxobutanoate + L-Glutamate (R10991, EC 2.6.1.42). Catalysed by branched-chain amino acid aminotransferase: ilvE.
  Oxaloacetate <=> L-Aspartate. L-Aspartate + 2-Oxoglutarate <=> Oxaloacetate + L-Glutamate (R00355, EC 2.6.1.1). Catalysed by aspartate aminotransferase: aspB.
  alpha-Isopropylmalate => (2R,3S)-3-Isopropylmalate. (2R,3S)-3-Isopropylmalate <=> alpha-Isopropylmalate (R10170, EC 4.2.1.33). Catalysed by 3-isopropylmalate/(R)-2-methylmalate dehydratase large subunit: leuC; 3-isopropylmalate/(R)-2-methylmalate dehydratase small subunit: leuD.
  (2R,3S)-3-Isopropylmalate => 4-Methyl-2-oxopentanoate. (2R,3S)-3-Isopropylmalate + NAD+ <=> 4-Methyl-2-oxopentanoate + CO2 + NADH + H+ (R10052, EC 1.1.1.85). Catalysed by 3-isopropylmalate dehydrogenase: leuB.
  4-Methyl-2-oxopentanoate <=> L-Leucine. L-Leucine + 2-Oxoglutarate <=> 4-Methyl-2-oxopentanoate + L-Glutamate (R01090, EC 2.6.1.42). Catalysed by branched-chain amino acid aminotransferase: ilvE.
  2-(2'-Methylthio)ethylmalic acid <=> 3-(2'-Methylthio)ethylmalic acid (R08620, EC 4.2.1.170). Catalysed by 3-isopropylmalate/(R)-2-methylmalate dehydratase large subunit: leuC.
  Links 2-Oxo-5-methylthiopentanoic acid and Homomethionine. 2-Oxo-5-methylthiopentanoic acid + L-Amino acid <=> Homomethionine + 2-Oxo acid (R08622, EC 2.6.1.-). Catalysed by branched-chain amino acid aminotransferase: ilvE.
  2-(3'-Methylthio)propylmalic acid <=> 3-(3'-Methylthio)propylmalic acid (R08624, EC 4.2.1.170). Catalysed by 3-isopropylmalate/(R)-2-methylmalate dehydratase large subunit: leuC.
  Links 2-Oxo-6-methylthiohexanoic acid and Dihomomethionine. 2-Oxo-6-methylthiohexanoic acid + L-Amino acid <=> Dihomomethionine + 2-Oxo acid (R08626, EC 2.6.1.-). Catalysed by branched-chain amino acid aminotransferase: ilvE.
  2-(4'-Methylthio)butylmalic acid <=> 3-(4'-Methylthio)butylmalic acid (R08628, EC 4.2.1.170). Catalysed by 3-isopropylmalate/(R)-2-methylmalate dehydratase large subunit: leuC.
  2-(5'-Methylthio)pentylmalic acid <=> 3-(5'-Methylthio)pentylmalic acid (R08634, EC 4.2.1.170). Catalysed by 3-isopropylmalate/(R)-2-methylmalate dehydratase large subunit: leuC.
  2-(6'-Methylthio)hexylmalic acid <=> 3-(6'-Methylthio)hexylmalic acid (R08641, EC 4.2.1.170). Catalysed by 3-isopropylmalate/(R)-2-methylmalate dehydratase large subunit: leuC.
  2-(7'-Methylthio)heptylmalic acid <=> 3-(7'-Methylthio)heptylmalic acid (R08645, EC 4.2.1.170). Catalysed by 3-isopropylmalate/(R)-2-methylmalate dehydratase large subunit: leuC.

Name of this pathway: 2-Oxocarboxylic acid metabolism - Campylobacter avium
KEGG pathway cavi01210
Class: Pathway map

## Modules complete in this genome
  Valine/isoleucine biosynthesis, pyruvate => valine / 2-oxobutanoate => isoleucine (M00019)
  Citrate cycle, first carbon oxidation, oxaloacetate => 2-oxoglutarate (M00010)
  Leucine biosynthesis, 2-oxoisovalerate => 2-oxoisocaproate (M00432)
  Pyruvate oxidation, pyruvate => acetyl-CoA (M00307)
